Pathway: Sulfur cycle - Eupeodes corollae
KEGG pathway ecoe01320
Organism: Eupeodes corollae (Eukaryotes > Animals > Insects > Diptera)
Derived from the reference map by orthology, which does not show that the pathway is active here.
Class: Pathway map

Sulfur is one of the six most common chemical elements CHNOPS that constitute living organisms. This map shows a biogeochemical cycle of sulfur compounds and how different microorganisms are responsible for chemical transformations under different environments including atmospheric, hydrospheric and lithospheric environments. Details of chemical reactions and responsible enzymes are shown in map00920 for Sulfur metabolism. Here chemical transformations are represented by KEGG modules, including sulfur reduction from elemental sulfur to hydrogen sulfide by sulfur-reducing bacteria and archaea, sulfide oxidation from hydrogen sulfide to elemental sulfur by sulfur-oxidizing phototrophs, sulfur oxidataion from thiosulfate to sulfate by sulfur-oxidizing chemotrophs, dissimilatory sulfate reduction by sulfate-reducing bacteria and archaea, and assimilatory sulfate reduction by both prokaryotes and eukaryotes excluding animals.

Reactions
Sulfate => Adenylyl sulfate. ATP + Sulfate <=> Diphosphate + Adenylyl sulfate (R00529, EC 2.7.7.4). Catalysed by 3'-phosphoadenosine 5'-phosphosulfate synthase: Papss (129946117).
Adenylyl sulfate => 3'-Phosphoadenylyl sulfate. ATP + Adenylyl sulfate <=> ADP + 3'-Phosphoadenylyl sulfate (R00509, EC 2.7.1.25). Catalysed by 3'-phosphoadenosine 5'-phosphosulfate synthase: Papss.
